Vitamins and Cofactor Biosynthesis in an organism or community that the file does not name
Subsystem of SRR9220658.asm1 (Gibbons-Lab/2021_microbiome_course_data), a genome-scale metabolic model of an organism or community that the file does not name. It holds 7 reactions and 6 genes.
The model file names no subsystems; reactions are grouped by the subsystem or pathway that their identifiers have in BiGG, VMH, KEGG or MetaCyc, so a group may be only a fragment of its pathway.

1. Adenosylcobinamide-phosphate synthase, EC 6.3.1.10
   Adenosyl-cobyric acid + D-1-Aminopropan-2-ol O-phosphate + ATP -> Adenosyl cobinamide phosphate + ADP + H+ + Phosphate  (cytosol)
   Genes: k141_21_20 or k141_93_385

2. Hydroxymethylpyrimidine kinase (CTP)
   4-Amino-5-hydroxymethyl-2-methylpyrimidine + CTP -> 4-Amino-2-methyl-5-phosphomethylpyrimidine + CDP + H+  (cytosol)
   Genes: k141_96_150

3. Hydroxymethylpyrimidine kinase (UTP)
   4-Amino-5-hydroxymethyl-2-methylpyrimidine + UTP -> 4-Amino-2-methyl-5-phosphomethylpyrimidine + H+ + UDP  (cytosol)
   Genes: k141_96_150

4. Hydroxymethylpyrimidine kinase (GTP)
   4-Amino-5-hydroxymethyl-2-methylpyrimidine + GTP -> 4-Amino-2-methyl-5-phosphomethylpyrimidine + GDP + H+  (cytosol)
   Genes: k141_96_150

5. 5,10-methylenetetrahydrofolate reductase (FADH2), EC 1.7.99.5
   FADH2 + H+ + 5,10-Methylenetetrahydrofolate -> 5-Methyltetrahydrofolate + FAD  (cytosol)
   Genes: k141_169_8

6. Phosphopantothenate-cysteine ligase, EC 6.3.2.5
   D-4'-Phosphopantothenate + CTP + L-Cysteine -> N-((R)-4-Phosphopantothenoyl)-L-cysteine + CDP + H+ + Phosphate  (cytosol)
   Genes: k141_113_18

7. Protoporphyrinogen oxidase (anaerobic, menaquinone)
   3 Menaquinone 8 + Protoporphyrinogen IX -> 3 Menaquinol 8 + Protoporphyrin  (cytosol)
   Genes: k141_184_1

Genes: k141_21_20, k141_93_385, k141_96_150, k141_169_8, k141_113_18, k141_184_1